One subsystem of NT5048 (franciscozorrilla/melanie_screen_GEMs), a genome-scale metabolic model of an organism or community that the file does not name: 6 reactions and 3 genes.
The model file names no subsystems; reactions are grouped by the subsystem or pathway that their identifiers have in BiGG, VMH, KEGG or MetaCyc, so a group may be only a fragment of its pathway.

- L-Aspartate 4-semialdehyde + H+ + Nicotinamide adenine dinucleotide phosphate - reduced + Putrescine => H2O + Nicotinamide adenine dinucleotide phosphate + Carboxyspermidine in the cytosol. Carboxyspermidine dehydrogenase (EC 1.5.1.43), encoded by NZ_CP070062_1_1642.
- H+ + Carboxyspermidine => CO2 + Spermidine in the cytosol. Carboxynorspermidine decarboxylase (EC 4.1.1.96), no gene assigned.
- ATP + Coenzyme A + Indole 3 acetate => AMP + Diphosphate + S-2-(indol-3-yl)acetyl-CoA in the cytosol. Phenylacetate-CoA ligase (indoleacetate), no gene assigned.
- Glyceraldehyde 3-phosphate + L-Glutamine + Alpha-D-Ribose 5-phosphate => L-Glutamate + H+ + 3 H2O + Phosphate + Pyridoxal 5'-phosphate in the cytosol. Pyridoxal-5-phosphate synthase, no gene assigned.
- N2-Acetyl-L-ornithine + L-Glutamate <=> N-Acetyl-L-glutamate + Ornithine in the cytosol. Ornithine transacetylase (EC 2.3.1.35), encoded by NZ_CP070062_1_1443 or NZ_CP070062_1_858.
- L-Homoserine + O-Phospho-L-serine => O-Phospho-L-homoserine + L-Serine in the cytosol. Phosphoserine:homoserine phosphotransferase, no gene assigned.

Genes: NZ_CP070062_1_1642, NZ_CP070062_1_1443, NZ_CP070062_1_858

Subsystem: Amino Acid Metabolism